propanoate fermentation to 2-methylbutanoate in Hyphomicrobium nitrativorans
Subsystem of Hyphomicrobium-nitrativorans (paromita98/RECONSTRUCTION-OF-GENOME-SCALE-METABOLIC-MODEL), a genome-scale metabolic model of Hyphomicrobium nitrativorans. It holds 28 reactions and 2 genes.

- CoA + 3-Oxoadipyl-CoA → Acetyl-CoA + Succinyl-CoA in the cytosol. Succinyl-CoA:acetyl-CoA C-acyltransferase (EC 2.3.1.9, 2.3.1.16), encoded by NC_022997_1_2401796_2400543.
- Acetyl-CoA + Propionyl-CoA ⇌ CoA + 2-Methylacetoacetyl-CoA in the cytosol. acetyl-CoA:propanoyl-CoA 2-C-acetyltransferase (EC 2.3.1.9, 2.3.1.16), encoded by NC_022997_1_2401796_2400543.
- NAD + 2-methyl-3-hydroxy-butyryl-CoA ⇌ H+ + NADH + 2-Methylacetoacetyl-CoA in the cytosol. (2S,3S)-3-hydroxy-2-methylbutanoyl-CoA:NAD+ oxidoreductase (EC 1.1.1.178), no gene assigned.
- NAD + 3-Hydroxy-2-methyl-butyryl-CoA ⇌ 2 H+ + NADH + 2-Methylacetoacetyl-CoA in the cytosol. 3-hydroxy-2-methylbutyryl-CoA-dehydrogenase (EC 1.1.1.178), no gene assigned.
- Acetyl-CoA + Propionate ⇌ Acetate + Propionyl-CoA in the cytosol. Acetyl-CoA:propanoate CoA-transferase (EC 2.8.3.1), encoded by NC_022997_1_2224760_2223093.
- Acetate + Lactoyl-CoA ⇌ H+ + L-Lactate + Acetyl-CoA in the cytosol. rxn03798 (EC 2.8.3.1), encoded by NC_022997_1_2224760_2223093.
- Acetyl-CoA + Butyryl-CoA ⇌ CoA + 3-Oxohexanoyl-CoA in the cytosol. butanoyl-CoA:acetyl-CoA C-butanoyltransferase (EC 2.3.1.9, 2.3.1.16), encoded by NC_022997_1_2401796_2400543.
- Acetyl-CoA + Octanoyl-CoA ⇌ CoA + 3-Oxodecanoyl-CoA in the cytosol. Octanoyl-CoA:acetyl-CoA C-acyltransferase (EC 2.3.1.9, 2.3.1.16), encoded by NC_022997_1_2401796_2400543.
- Acetyl-CoA + Myristoyl-CoA ⇌ CoA + 3-Oxopalmitoyl-CoA in the cytosol. myristoyl-CoA:acetylCoA C-myristoyltransferase (EC 2.3.1.9, 2.3.1.16), encoded by NC_022997_1_2401796_2400543.
- Acetyl-CoA + Decanoyl-CoA ⇌ CoA + 3-Oxododecanoyl-CoA in the cytosol. Decanoyl-CoA:acetyl-CoA C-acyltransferase (EC 2.3.1.9, 2.3.1.16), encoded by NC_022997_1_2401796_2400543.
- Acetyl-CoA + Hexanoyl-CoA ⇌ CoA + 3-Oxooctanoyl-CoA in the cytosol. Hexanoyl-CoA:acetyl-CoA C-acyltransferase (EC 2.3.1.9, 2.3.1.16), encoded by NC_022997_1_2401796_2400543.
- CoA + Benzoyl acetyl-CoA ⇌ H+ + Acetyl-CoA + Benzoyl-CoA in the cytosol. rxn03796 (EC 2.3.1.9, 2.3.1.16), encoded by NC_022997_1_2401796_2400543.
- Acetyl-CoA + Acyl-CoA ⇌ CoA + 3-Oxoacyl-CoA in the cytosol. Acyl-CoA:acetyl-CoA C-acyltransferase (EC 2.3.1.9, 2.3.1.16), encoded by NC_022997_1_2401796_2400543.
- Acetyl-CoA + Lauroyl-CoA ⇌ CoA + 3-Oxotetradecanoyl-CoA in the cytosol. Lauroyl-CoA:acetyl-CoA C-acyltransferase (EC 2.3.1.9, 2.3.1.16), encoded by NC_022997_1_2401796_2400543.
- Acetyl-CoA + OPC6-CoA ⇌ CoA + 3-Oxo-OPC8-CoA in the cytosol. rxn07681 (EC 2.3.1.9, 2.3.1.16), encoded by NC_022997_1_2401796_2400543.
- Acetyl-CoA + OPC4-CoA ⇌ CoA + 3-Oxo-OPC6-CoA in the cytosol. rxn07685 (EC 2.3.1.9, 2.3.1.16), encoded by NC_022997_1_2401796_2400543.
- Acetyl-CoA + (+)-7-Isojasmonic acid CoA ⇌ CoA + 3-Oxo-OPC4-CoA in the cytosol. rxn07689 (EC 2.3.1.9, 2.3.1.16), encoded by NC_022997_1_2401796_2400543.
- Acetyl-CoA + (4Z,7Z,10Z,13Z,16Z,19Z)-Docosahexaenoyl-CoA ⇌ CoA + (6Z,9Z,12Z,15Z,18Z,21Z)-3-Oxotetracosahexa-6,9,12,15,18,21-enoyl-CoA in the cytosol. rxn07727 (EC 2.3.1.9, 2.3.1.16), encoded by NC_022997_1_2401796_2400543.
- Acetyl-CoA + (4Z,7Z,10Z,13Z,16Z)-Docosapentaenoyl-CoA ⇌ CoA + (6Z,9Z,12Z,15Z,18Z)-3-Oxotetracosapenta-6,9,12,15,18-enoyl-CoA in the cytosol. rxn07743 (EC 2.3.1.9, 2.3.1.16), encoded by NC_022997_1_2401796_2400543.
- CoA + 7-Methyl-3-oxo-6-octenoyl-CoA ⇌ Acetyl-CoA + 5-Methylhex-4-enoyl-CoA in the cytosol. 7-methyl-3-oxo-6-octenoyl-CoA:acetyl-CoA C-acyltransferase (EC 2.3.1.9, 2.3.1.16), encoded by NC_022997_1_2401796_2400543.
- CoA + 5-Methyl-3-oxo-4-hexenoyl-CoA ⇌ H+ + Acetyl-CoA + Dimethylacryloyl-CoA in the cytosol. 3-methylcrotonyl-CoA:acetyl-CoA C-acyltransferase (EC 2.3.1.9, 2.3.1.16), encoded by NC_022997_1_2401796_2400543.
- Propionate + Lactoyl-CoA ⇌ H+ + L-Lactate + Propionyl-CoA in the cytosol. lactoyl-CoA:propanoate CoA-transferase (EC 2.8.3.1), encoded by NC_022997_1_2224760_2223093.
- (S)-3-Hydroxybutyryl-CoA ⇌ H2O + Crotonyl-CoA in the cytosol. (S)-3-Hydroxybutanoyl-CoA hydro-lyase (EC 4.2.1.55), no gene assigned.
- (R)-3-Hydroxybutanoyl-CoA ⇌ H2O + Crotonyl-CoA in the cytosol. (3R)-3-Hydroxybutanoyl-CoA hydro-lyase (EC 4.2.1.55), no gene assigned.
- H+ + H2O + Crotonyl-CoA ⇌ 3-Hydroxybutanoyl-CoA in the cytosol. rxn03874 (EC 4.2.1.55), no gene assigned.
- H+ + NADH + Tiglyl-CoA → NAD + 2-Methylbutyryl-CoA in the cytosol. 2-methyl-branched-chain-acyl-CoA:NAD+ 2-oxidoreductase (EC 1.3.8.5, 1.3.1.52), no gene assigned.
- CoA + 3alpha,7alpha-Dihydroxy-5beta-24-oxocholestanoyl-CoA → Propionyl-CoA + Chenodeoxyglycocholoyl-CoA in the cytosol. acetyl-CoA C-acyltransferase, putative / 3-ketoacyl-CoA thiolase, putative (EC 2.3.1.9, 2.3.1.16), encoded by NC_022997_1_2401796_2400543.
- CoA + 3-Oxostearoyl-CoA → H+ + Acetyl-CoA + Palmitoyl-CoA in the cytosol. 3-ketoacyl-CoA thiolase (EC 2.3.1.9, 2.3.1.16), encoded by NC_022997_1_2401796_2400543.